One subsystem of AGORA2 Veillonella sp 6 1 27, a genome-scale metabolic model of Veillonella sp 6 1 27, version 2.01: 3 reactions and 5 genes.

reaction | equation | compartment | EC | gene rule | PMID
Galactose-1-Phosphate Uridylyltransferase | D-galactopyranose 1-phosphate + H+ + UTP <-> Diphosphate + UDP-D-galactose(2-) | cytosol | 2.7.7.10, 2.7.7.64 | 450749.3.peg.1046 | -
UDPglucose 4-Epimerase | UDPglucose <-> UDP-D-galactose(2-) | cytosol | 5.1.3.2 | 450749.3.peg.56 and 450749.3.peg.59 and 450749.3.peg.814 | -
UTP-Glucose-1-Phosphate Uridylyltransferase | D-Glucose 1-phosphate + H+ + UTP <-> Diphosphate + UDPglucose | cytosol | 2.7.7.9 | 450749.3.peg.48 | -

Subsystem: Galactose metabolism